Exchange/demand reaction in Escherichia coli KTE11
Subsystem of AGORA2 Escherichia coli KTE11, a genome-scale metabolic model of Escherichia coli KTE11, version 2.01. It holds 542 reactions and 102 genes.

1. Demand for ATP, Cytosolic
   ATP + Water → ADP + proton + hydrogenphosphate  (cytosol)

2. DNA replication
   → DNA replication  (cytosol)
   Genes: unknown gene and WCO_RS02410 and unknown gene and WCO_RS18590 and unknown gene and WCO_RS07530 and WCO_RS10390 and WCO_RS03985 and WCO_RS13485 and WCO_RS19260 and WCO_RS16435 and WCO_RS04490 and WCO_RS03970 and WCO_RS03075 and WCO_RS07600 and WCO_RS11160 and WCO_RS07390 and unknown genes and WCO_RS00130 and WCO_RS03980

3. Protein biosynthesis
   → Protein biosynthesis  (cytosol)
   Genes: WCO_RS06975 and WCO_RS09550 and WCO_RS07395 and WCO_RS06205 and WCO_RS06325 and WCO_RS06245 and WCO_RS10445 and WCO_RS14915 and WCO_RS06255 and WCO_RS03695 and WCO_RS03990 and WCO_RS06370 and WCO_RS06280 and WCO_RS06355 and WCO_RS06655 and WCO_RS02790 and WCO_RS15220 and WCO_RS06315 and WCO_RS06305 and WCO_RS17300 and WCO_RS06250 and WCO_RS09565 and (WCO_RS20100 or WCO_RS06345) and WCO_RS06335 and WCO_RS06300 and WCO_RS06870 and WCO_RS00900 and WCO_RS18580 and unknown gene and WCO_RS06265 and WCO_RS00205 and WCO_RS06235 and WCO_RS09985 and WCO_RS01770 and WCO_RS05060 and WCO_RS01480 and WCO_RS06260 and WCO_RS00890 and WCO_RS06240 and WCO_RS06330 and WCO_RS05065 and WCO_RS02785 and unknown gene and WCO_RS06290 and WCO_RS03690 and WCO_RS06405 and WCO_RS01775 and WCO_RS06275 and WCO_RS06650 and WCO_RS06320 and WCO_RS06200 and WCO_RS01785 and WCO_RS06310 and WCO_RS15215 and WCO_RS06350 and WCO_RS00110 and unknown gene and WCO_RS11720 and WCO_RS15210 and WCO_RS17105 and WCO_RS06295 and WCO_RS02780 and WCO_RS06285 and WCO_RS12975 and WCO_RS06015 and WCO_RS06875 and WCO_RS16485 and WCO_RS12925 and (WCO_RS08395 or WCO_RS02145) and (WCO_RS20095 or WCO_RS03070) and WCO_RS06270 and unknown gene and WCO_RS18975 and WCO_RS06360 and WCO_RS09275 and WCO_RS15225 and WCO_RS15230

4. RNA transcription
   → RNA transcription  (cytosol)
   Genes: WCO_RS10675 and unknown gene and WCO_RS09560 and WCO_RS03995 and WCO_RS06955 and unknown gene and WCO_RS09750 and WCO_RS06365 and WCO_RS07420 and WCO_RS07385 and WCO_RS02770 and unknown gene and WCO_RS02775

Boundary reactions, cytosol, leaves the system: 4-Hydroxy-benzyl alcohol; 5-deoxyribose; S-Adenosyl-4-methylthio-2-oxobutanoate; Hydroquinone; Sodium; Biotin; 5-Deoxyadenosine; [ThiS protein].

Boundary reactions, cytosol, both ways: 4,5-dihydroxy-2,3-pentanedione; Produced biomass; Peptidoglycan polymer (n-1 subunits); Sulfur; Thiocarboxy-[ThiS protein].

Boundary reactions, extracellular space, both ways: 1,5-Diaminopentane; 1-hydroxy S-ibuprofen; 1-hydroxy S-ibuprofen-glucuronide; 1-OH-midazolam-glucuronide; 1-OH-midazolam; 2-Dehydro-3-deoxy-D-gluconate; 2-Demethylmenaquinone 8; 2-hydroxy-atorvastatin-acid / ortho-hydroxy-atorvastatin acid; 2-hydroxy-atorvastatin-acyl-glucuronide; 2-hydroxy-atorvastatin-lactone / ortho-hydroxy-atorvastatin lactone; 2-hydroxy-atorvastatin-lactone-glucuronide; 2-hydroxy-S-ibuprofen; 2-hydroxy S-ibuprofen-glucuronide; 2-Hydroxyphenylacetate; 2-Hydroxycarbamazepine; 2-Hydroxy Carbamazepine Glucuronide; 2-Hydroxymetronidazole; 2-Hydroxymetronidazole Glucuronide; L-dopa; 3-hydroxy S-ibuprofen; 3-hydroxy S-ibuprofen-glucuronide; 3-methoxy-acetaminophen; 3-Hydroxycarbamazepine; 3-Hydroxy Carbamazepine Glucuronide; 3-Hydroxydesloratadine; 3-Hydroxydesloratadine Glucuronide; 3-Hydroxy N-Desethylamiodarone (3-Hydroxy_MDEA) (M8); 3-Hydroxy N-Desethylamiodarone Glucuronide (3-Hydroxy_MDEA_Glc) (M15); 3-Hydroxymorphinan; 3-Hydroxymorphinan O-Glucuronide; 4-Aminobutanoate; 4-Dehydroxytempol; 4-Dehydroxytempol 1-O-Glucuronide; 4-OH-midazolam-glucuronide; 4-Hydroxydiclofenac; 4-Hydroxydiclofenac Glucuronide; 4-Hydroxybenzyl Ketoprofen; 4-Hydroxybenzyl Ketoprofen Glucuronide; 4-Hydroxy Levamisole (M1); 4-Hydroxy Levamisole Glucuronide; 4-Hydroxymethamphetamine; 4-Hydroxymethamphetamine Glucuronide; 4-Hydroxypropanolol; 4-Hydroxypropranolol Glucuronide; 4-Hydroxytriazolam; 4-Hydroxy Triazolam Glucuronide; 4-Hydroxyvoriconazole; 4-Hydroxyvoriconazole Glucuronide; 4-OH-midazolam; 5-Aminosalicylic Acid (Mesalamine); 5-Fluorouracil; 5-Hydroxy-Sulfapyridine; 5-Hydroxy-Sulfapyridine-O-Glucuronide; 5-hydroxy-fluvastatin; 5-hydroxy-fluvastatin-glucuronide; 6-beta-OH-gliclazide; 6-beta-OH-gliclazide-glucuronide; 6-hydroxy-fluvastatin; 6-hydroxy-fluvastatin-glucuronide; 7-Aminoclonazepam; 7-beta-OH-gliclazide; 7-beta-OH-gliclazide-glucuronide; 7-hydroxy-Efavirenz; 7-hydroxy-Efavirenz Glucuronide; 8,14-Dihydroxyefavirenz; 8,14-Dihydroxyefavirenz Glucuronide; 8-hydroxy-Efavirenz; 8-hydroxy-Efavirenz Glucuronide; L-cysteate(1-); N-Hydroxylated Phenacetin; N-Hydroxylated Phenacetin Glucuronide; R-6-Hydroxywarfarin; R-6-Hydroxywarfarin Glucuronate; R-7-Hydroxywarfarin; R-7-Hydroxy Warfarin Glucuronate; R-8-Hydroxywarfarin; R-8-Hydroxywarfarin Glucuronate; S-4-Hydroxywarfarin; S-4-Hydroxywarfarin Glucuronate; S-6-Hydroxywarfarin; S-6-Hydroxywarfarin Glucuronate; Acetate; N-Acetyl-5-Aminosalicylic Acid; Acetyl 4-Aminobenzoylglycine; Acetyl 4-Aminobenzoylglycine Glucuronide; Acetoacetate; Acetaldehyde; N-acetyl-D-glucosamine; N-Acetylisoniazid; acetaminophen/ paracetamol; Acetaminophen Glucuronide; Acetaminophen glucuronide; Adenosine; Adenosylcobalamin; 2-Oxoglutarate; D-alanine; L-alanine; L-alanyl-L-aspartate; L-alanyl-L-glutamine; L-alanyl-L-glutamate; L-alanylglycine; L-alanyl-L-histidine; L-alanyl-L-leucine; L-alanyl-L-threonine; Allantoin; 4-Hydroxyalprazolam; 4-Hydroxyalprazolam Glucuronide; Alpha-Hydroxyalprazolam; Alpha-Hydroxyalprazolam Glucuronide; Desmethylalfentanil (AM14); Desmethylalfentanil Glucuronide (AM14 Glucuronide); AM1c (cyclosporine); AM1c-glucuronide (cyclosporine); N-(4-Hydroxyphenyl)Propanamide (AM5); N-(4-Hydroxyphenyl)Propanamide Glucuronide (AM5 Glucuronide); Desmethylnoralfentanil (AM6); Desmethylnoralfentanil Glucuronide (AM6 Glucuronide); Amiodarone; Carboxylamiodarone (M12); Carboxylamiodarone Glucuronide (M19); Amiodarone Glucuronide (M16); 4-Aminobenzoylglycine; 4-Aminobenzoylglycine Glucuronide; Oxidation Product Of M3 M6; Amantadine M6 Glucuronide; 7-Amino Nitrozepam; L-arabinose; Arbutin; L-arginine; arsenite; arsenate; L-aspartate; atorvastatin-acid; atorvastatin-acyl-glucuronide / G2; atorvastatin-ether-glucuronide -G1; atorvastatin-lactone; atorvastatin-lactone-ether-glucuronide / G3; (Bis-(P-Hydroxyphenyl)-Pyridyl-2-Methane; Bis-(P-Hydroxy-Phenyl)-Pyridyl-2-Methane Glucuronide; BILR 355; BILR M10; BILR M12; BILR M14; BILR M15; BILR M16; BILR M7; Bosentan; Bosentan Glucuronide; Butyrate; butanesulfonate.

Boundary reactions, extracellular space, both ways: benzoate; Benzoic Acid Glucuronide; Benzamide; calcium(2+); S-carboxy ibuprofen; S-carboxy ibuprofen glucuronide; Cob(I)alamin; Cob(II)alamin; Carbamazepine; Carbamazepine Glucuronide; Cadmium; CD6168; CD6168 Glucuronide; L-cysteinylglycine; Chloramphenicol; Chloramphenicol 3-Glucuronide; Citrate; Chloride; Celecoxib; Carboxycelecoxib; Carboxycelecoxib Glucuronide; Celecoxib Glucuronide; Clopidogrel Carboxylic Acid; Clopidogrel Acyl-Beta-D-Glucuronide; Carbon dioxide; Co2+; L-Carnitine; cerivastatin-M1; cerivastatin-M23; cytosine; crotonobetaine; Cu2+; cerivastatin-M1-glucuronide; cerivastatin-M23-glucuronide; Cytidine; Clonazepam; Deaminated Amiodarone (M5); Deaminated Amiodarone Glucuronide (M14); 2-deoxyadenosine; Diclofenac; Diclofenac Acyl Glucuronide; Deoxycytidine; laurate; Di-N-Desethylamiodarone (DDEA); Di-N-Desethylamiodarone Glucuronide Conjugate (DDEA_Glc); Desmethylastemizole; Desmethylastemozole Glucuronide; Gemcitabine; 2,2-Difluorodeoxyuridine; Deoxyguanosine; 5,6-Dihydro-5-fluorouracil; 2,3-dihydroxicinnamic acid; 3-(2,3-Dihydroxyphenyl)propanoate; Digoxin; Digoxin 16-Glucuronide; Deoxyinosine; Deleobuvir; Deleobuvir Glucuronide; Dimethylamine; Dimethyl sulfide; Dimethyl sulfoxide; 5-O-Desmethyl Donepezil; 6-O-Desmethyldonepezil; Donepezil Metabolite M11; Donepezil Metabolite M12; Donepezil Metabolite M13; Donepezil Metabolite M14; Donepezil Metabolite M9; Etravarine Dihydroxylated (M4, M5, M6); Etravarine Dihydroxylated Glucuronide; Dihydroxyvoriconazole; Dihydroxyvoriconazole Glucuronide; Dopamine; 2-deoxy-D-ribose; Deoxyuridine; Dextrorphan; Dextrorphan O-Glucuronide; Efavirenz; Efavirenz Glucuronide; Eltrombopag; Eltrombopag Glucuronide (M2); Eltrombopag M3 (Glucuronide Conjugate); Eltrombopag M4 (Glucuronide Conjugate); Estradiol c; 17beta-estradiol 3-glucosiduronic acid; Estriol c; 16-Glucuronide-estriol; Estrone cytosol; estrone 3-glucosiduronic acid; Ethanolamine; ethanesulfonate; Ethanol; Ezetimibe; Ezetimibe Glucuronide; 5-Fluorocytosine; Fe2+; Fe3+; Ferrichrome; Formate; D-Fructose; L-Fucose 1-phosphate; Fumarate; fluvastatin; fluvstatin-glucuronide; des-isopropyl-dihydro-fluvastatin-tetranor; des-isopropyl-dihydro-fluvastatin-tetranor-glucuronide; D-Glucose 6-phosphate; D-Galactose; D-Galactarate; D-Galactonate; galactitol; D-Galacturonate; D-Glucosamine; gamma-butyrobetaine; glucuronide-conjugate of 3-methoxy-acetaminophen; D-glucose; D-gluconate; D-glucarate(2-); D-glucuronate; L-glutamine; Galantamine; Galantamine Glucuronide; L-glutamate; Glycine; Glycyl-L-asparagine; Glycyl-L-aspartate; glycine betaine; Glycerol; Glycerol 3-phosphate; glycolate; Gly-Cys; Glycyl-L-glutamine; Glycyl-L-glutamate; Glycylleucine; Glycyl-L-methionine; Glycylphenylalanine; Glycylproline; Glycyl-L-tyrosine; Gemfibrozil; Gemfibrozil 1-O-Beta-Glucuronide; Gemfibrozil M1 (4-Ring Hydroxylated Metabolite); Gemfibrozil M2 (Benzyl Alcohol Metabolite); Gemfibrozil M3 (Benzoic Acid Metabolite); M3 Glucuronide; M2 Glucuronide; M1 Glucuronide; Guanosine; glucuronide-thiomethyl-acetaminophen conjugate; proton; Water.

Boundary reactions, extracellular space, both ways: Hexadecanoate (n-C16:0); hexanesulfonate; Hg2+; L-histidine; Hesperetin; Hesperetin 3,7-Diglucuronide; Hesperetin 3-O-Glucuronide (Aglycone Of Hesperidin); Hesperetin 3-O-Sulfate; Hesperetin 3-O-Glucuronide 7-Sulfate; Hesperetin 7-O-Glucuronide (Aglycone Of Hesperidin); Hesperetin 7-O-Sulfate; Hesperetin 7-O-Glucuronide 3-Sulfate; Hypoxanthine; ibuprofen-S; ibuprofen acyl glucuronide; L-isoleucine; Indomethacin; Indomethacin Glucuronide; Indole; Inosine; Indinavir; Indanyl Glucuronide M1; Isethionic acid; Isoniazid; Isosorbide 5-Mononitrate; Isosorbide 5-Mononitrate 2-Beta-D-Glucuronide; potassium; Ketoprofen (2-(3-Benzoylphenyl)Propionic Acid); Ketoprofen Glucuronide; D-lactate; L-lactate; Lactulose; Lactose; L-leucine; Losartan-E3174/ losartan-M6; Losartan; Losartan-N1-glucuronide; Losartan-M4 (glucuronide derivative); Losartan-N2-glucuronide / Losartan-M7; L-lysine; L-malate; Maltose; Maltohexaose; maltotriose; D-Mannose; D-Mannose 6-phosphate; mannotriose (beta-1,4); Midazolam; Midazolam Glucuronide; Midazolam-Glucuronide; Melibiose; methanol; D-Methionine; L-methionine; L-methionyl-L-alanine; L-methionine-R-sulfoxide; L-Methionine Sulfoxide; magnesium; Misonidazole; Misonidazole Glucuronide; Mn2+; D-Mannitol; 3-(n-Morpholino)Propanesulfonic Acid; Menaquinone 8; Morphine; Morphine 3-Glucuronide; Morphine 6-Glucuronide; methanesulfonate; Metronidazole; Metronidazole Beta-D-Glucuronide; Sodium; Nitrosochloramphenicol; Ammonium; NMN; Nitrite; Nitrate; Nisoldipine (M5); Nisoldipine (M5) Glucuronide; Norverapamil; Norverapamil Glucuronide; Nitrazepam, Benzalin, Neozepam; O2; octadecanoate (n-C18:0); O-Desmethylepigalantamine; O-Desmethylepigalantamine Glucuronide; O-Desmethylgalantamine; O-Desmethylgalantamine Glucuronide; Etravarine Monohydroxylated (M1, M2, M3); Etravarine Monohydroxylated Glucuronide (M7); P-Hydroxyphenobarbital; Phenobarbital O-Glucuronide; Ornithine; Lead; p-Cresol; L-phenylalanine; Protoheme; p-hydroxyphenylpropionic acid; 3-(3-Hydroxyphenyl)Propionate Glucuronide; Phenacetin Glucuronide; hydrogenphosphate; Pimelate; (R)-Pantothenate; Diphosphate; Phenylpropanoate; L-proline; Probenecid; Probenecid Acyl Beta-D-Glucuronide; Prontosil; Prontosil Glucuronide; Propranolol; Propranolol Glucuronide; Paroxetine Mi; Paroxetine Mii; Paroxetine Mii Glucuronide; Paroxetine Mi Glucuronide; Putrescine; pitavastatin; pitavastatin-glucuronide; pravastatin; pravastatin glucuronide; R406; Lactam N-Glucuronide Of R406; R529; Glucuronide R529; R788 (Fostamatinib); Regorafenib; regorafenib-N-ß-glucuronide; Repaglinide; Repaglinide Acyl-Beta-D-Glucuronide; D-ribose; L-Rhamnose; SKF 104557 (N-Despropyl Ropinirole); SKF 104557 Carbamyl Glucuronide; SKF 96990; SKF 96990 Glucuronide; Hydroxy Ropinirole; SKF 89124 Glucuronide; rosuvastatin; rosuvastatin-glucuronide; Salicin; Sb-611855 (Intermediate Of M3); Sb_Y (Intermediate Of M4); D-glucitol; SCH 488128; SCH 57871; SCH 57871 Glucuronide; D-serine; L-serine; Nw 1689 (N-Dealkylated Safinamide); Nw 1689 Acyl Glucuronide.

Boundary reactions, extracellular space, both ways: Sulfathiazole; Sulfathiazole Glucuronide; Siroheme; simvastatin-acyl-glucuronide; 2-Sulfamoylacetylphenol; 2-Sulfamoylacetylphenol Glucuronide; simvastatin dihydroxy acid form; SN-38; SN38 glucuronide; sulfate; Spermidine; Sulfinpyrazone; Sulfinpyrazone Glucuronide; Sulfinpyrazone Sulfone; Sulfinpyrazone Sulfone Glucuronide; Sitagliptin; Sitagliptin M3 (Ether Glucuronide Conjugate Of A Hydroxylated Derivative); Sitagliptin M4 (N-Carbomyl Glucuronide Conjugate); Succinate; Sucrose; sulfoacetate; N-(2-Methyl-3-Chlorophenyl)-Anthranilic Acid; Taurine; Troglitazone; Troglitazone Glucuronide; Thiamin; L-threonine; thiomethyl-sulphoxide-conjugate-acetaminophen; Thymidine; Tolfenamic Acid; Tolfenamic Acid 1A; Tolfenamic Acid 1B; Tolfenamic Acid 1X; Tolfenamic Acid 2; Tolfenamic Acid 2A; Tolfenamic Acid 3; Tolfenamic Acid 4; N-(2-Hydroxymethyl-3-Chlorophenyl)-Anthranilic Acid; N-(2-Hydroxymethyl-3-Chloro-4-Hydroxyphenyl)-Anthranilic Acid; N-(2-Formyl-3-Chlorophenyl) Anthranilic Acid; N-(2-Methyl-3- Chloro-4-Hydroxyphenyl)-Anthranilic Acid; Tolfenamic Acid M4A; N-(2-Methyl-3-Chloro-5-Hydroxyphenyl)-Anthranilic Acid; Tolfenamic Acid M5A; Tolfenamic Acid M5B; N-(2-Carboxy-3-Chlorophenyl)-Anthranilic Acid; N-(2-Methyl-3-Chloro-4-Metoxyphenyl)-Anthranilic Acid; Telmisartan; Telmisartan Glucuronide; trimethylamine; thiomethyl-conjugate-acetaminophen; Trimethylamine N-oxide; Tolcapone; Tolcapone N-Acetyl Amino Metabolite; Tolcapone N-Acetyl Amino Glucuronide; Tolcapone Amine Derivative; Tolcapone Amine Glucuronide; Tolcapone 3-Beta-D-Glucuronide; Tempol 1-O-Glucuronide And 4-O-Glucoside; Tempol 4-O-Glucoside; Tempol 4-O-Glucuronide; Tempol Hydroxylamine; Trehalose; L-tryptophan; thiomethyl-sulphoxide-acetaminophen-glucuronide; thiosulfate(2-); tetradecanoate (n-C14:0); L-tyrosine; uracil; Uridine; L-valine; Xanthine; xanthosine; aldehydo-D-xylose; Zinc.

Genes: WCO_RS02410, WCO_RS18590, WCO_RS07530, WCO_RS10390, WCO_RS03985, WCO_RS13485, WCO_RS19260, WCO_RS16435, WCO_RS04490, WCO_RS03970, WCO_RS03075, WCO_RS07600, WCO_RS11160, WCO_RS07390, WCO_RS00130, WCO_RS03980, WCO_RS06975, WCO_RS09550, WCO_RS07395, WCO_RS06205, WCO_RS06325, WCO_RS06245, WCO_RS10445, WCO_RS14915, WCO_RS06255, WCO_RS03695, WCO_RS03990, WCO_RS06370, WCO_RS06280, WCO_RS06355, WCO_RS06655, WCO_RS02790, WCO_RS15220, WCO_RS06315, WCO_RS06305, WCO_RS17300, WCO_RS06250, WCO_RS09565, WCO_RS20100, WCO_RS06345, WCO_RS06335, WCO_RS06300, WCO_RS06870, WCO_RS00900, WCO_RS18580, WCO_RS06265, WCO_RS00205, WCO_RS06235, WCO_RS09985, WCO_RS01770, WCO_RS05060, WCO_RS01480, WCO_RS06260, WCO_RS00890, WCO_RS06240, WCO_RS06330, WCO_RS05065, WCO_RS02785, WCO_RS06290, WCO_RS03690, WCO_RS06405, WCO_RS01775, WCO_RS06275, WCO_RS06650, WCO_RS06320, WCO_RS06200, WCO_RS01785, WCO_RS06310, WCO_RS15215, WCO_RS06350, WCO_RS00110, WCO_RS11720, WCO_RS15210, WCO_RS17105, WCO_RS06295, WCO_RS02780, WCO_RS06285, WCO_RS12975, WCO_RS06015, WCO_RS06875, WCO_RS16485, WCO_RS12925, WCO_RS08395, WCO_RS02145, WCO_RS20095, WCO_RS03070, WCO_RS06270, WCO_RS18975, WCO_RS06360, WCO_RS09275, WCO_RS15225, WCO_RS15230, WCO_RS10675, WCO_RS09560, WCO_RS03995, WCO_RS06955, WCO_RS09750, WCO_RS06365, WCO_RS07420, WCO_RS07385, WCO_RS02770, WCO_RS02775